One subsystem of Lactobacillus plantarum strain CLP0611 (Tjmoutinho/Lactobacillus), a genome-scale metabolic model of Lactiplantibacillus plantarum: 3 reactions and 2 genes.
The model file names no subsystems; reactions are grouped by the subsystem or pathway that their identifiers have in BiGG, VMH, KEGG or MetaCyc, so a group may be only a fragment of its pathway.

- L-3-Aminobutyryl-CoA <=> NH3 + H+ + Crotonyl-CoA in the cytosol. L-3-Aminobutyryl-CoA ammonia-lyase (EC 4.3.1.14), encoded by 1590_._386_._peg_._2384.
- 2-Oxo-6-aminocaproate => H2O + H+ + delta1-Piperideine-2-carboxylate in the cytosol. 6-Amino-2-oxohexanoate cyclation, no gene assigned.
- H2O + NADP + Lysopine <=> NADPH + Pyruvate + L-Lysine + H+ in the cytosol. N2-(D-1-carboxylethyl)-L-lysine:NADP+ oxidoreductase (L-lysine-forming) (EC 1.5.1.16), encoded by 1590_._386_._peg_._476.

Subsystem: Lysine degradation